NAD salvage pathway I (PNC VI cycle) in an organism or community that the file does not name
Subsystem of 374_genome (pavan-kumar-s/community_modelling), a genome-scale metabolic model of an organism or community that the file does not name. It holds 7 reactions and 3 genes.

- ATP + Nicotinamide ribonucleotide ⇌ NAD + PPi in the cytosol. ATP:nicotinamide-nucleotide adenylyltransferase (EC 2.7.7.18), encoded by NODE_1_757074_757670.
- H2O + Nicotinamide → NH3 + Niacin in the cytosol. Nicotinamide amidohydrolase (EC 3.5.1.19), no gene assigned.
- PRPP + Niacin → PPi + Nicotinate ribonucleotide in the cytosol. Nicotinate D-ribonucleotide:diphosphate phosphoribosyltransferase (EC 6.3.4.21, 2.4.2.11), encoded by NODE_1_640584_642029.
- ATP + Nicotinate ribonucleotide ⇌ PPi + Deamido-NAD in the cytosol. ATP:nicotinamide-nucleotide adenylyltransferase (EC 2.7.7.18), encoded by NODE_1_757074_757670.
- ATP + NH3 + Deamido-NAD → 2 H+ + NAD + AMP + PPi in the cytosol. deamido-NAD+:ammonia ligase (AMP-forming) (EC 6.3.5.1), encoded by NODE_2_319419_317533.
- H2O + ATP + L-Glutamine + Deamido-NAD → 2 H+ + NAD + L-Glutamate + AMP + PPi in the cytosol. Deamido-NAD+:L-glutamine amido-ligase (AMP-forming) (EC 6.3.5.1), encoded by NODE_2_319419_317533.
- H2O + ATP + PRPP + Niacin → H+ + ADP + Phosphate + PPi + Nicotinate ribonucleotide in the cytosol. nicotinic acid mononucleotide pyrophosphorylase (EC 6.3.4.21, 2.4.2.11), encoded by NODE_1_640584_642029.

Genes: NODE_1_757074_757670, NODE_2_319419_317533, NODE_1_640584_642029